# Microbial metabolism in diverse environments - Amycolatopsis nalaikhensis (part 1 of 2)
KEGG pathway anw01120
Organism: Amycolatopsis nalaikhensis (Prokaryotes > Bacteria > Actinomycetota > Amycolatopsis)
Projected from a reference pathway through KEGG orthologs, so not all of it need apply to this organism.
Only part of this genome's gene assignments is listed here.
Class: Pathway map

## Pentose phosphate pathway, oxidative phase, glucose-6P => ribulose-5P (module M00006, complete in this genome)
1) beta-D-Glucose 6-phosphate <=> D-Glucono-1,5-lactone 6-phosphate. beta-D-Glucose 6-phosphate + NADP+ <=> D-Glucono-1,5-lactone 6-phosphate + NADPH + H+ (R02736, EC 1.1.1.363, 1.1.1.49). Catalysed by glucose-6-phosphate 1-dehydrogenase: zwf (QP939_48315). Alternatively: beta-D-Glucose 6-phosphate + NAD+ <=> D-Glucono-1,5-lactone 6-phosphate + NADH + H+ (R10907, EC 1.1.1.363). Catalysed by glucose-6-phosphate 1-dehydrogenase: zwf.
2) D-Glucono-1,5-lactone 6-phosphate <=> 6-Phospho-D-gluconate. D-Glucono-1,5-lactone 6-phosphate + H2O <=> 6-Phospho-D-gluconate (R02035, EC 3.1.1.31). Catalysed by 6-phosphogluconolactonase: pgl (QP939_48325); 6-phosphogluconolactonase: QP939_15285.
3) 6-Phospho-D-gluconate <=> D-Ribulose 5-phosphate. 6-Phospho-D-gluconate + NADP+ <=> D-Ribulose 5-phosphate + CO2 + NADPH + H+ (R01528, EC 1.1.1.44). Catalysed by 6-phosphogluconate dehydrogenase: gndA (QP939_10460), gnd (QP939_13620). Alternatively: 6-Phospho-D-gluconate + NAD+ <=> D-Ribulose 5-phosphate + CO2 + NADH + H+ (R10221, EC 1.1.1.343). Catalysed by 6-phosphogluconate dehydrogenase: gndA, gnd.

## Entner-Doudoroff pathway, glucose-6P => glyceraldehyde-3P + pyruvate (module M00008, complete in this genome)
1) beta-D-Glucose 6-phosphate <=> D-Glucono-1,5-lactone 6-phosphate. Reaction R02736 (zwf), as in step 1 of module M00006.
2) D-Glucono-1,5-lactone 6-phosphate <=> 6-Phospho-D-gluconate. Reaction R02035 (pgl, QP939_15285), as in step 2 of module M00006.
3) 6-Phospho-D-gluconate <=> 2-Dehydro-3-deoxy-6-phospho-D-gluconate. 6-Phospho-D-gluconate <=> 2-Dehydro-3-deoxy-6-phospho-D-gluconate + H2O (R02036, EC 4.2.1.12). Catalysed by phosphogluconate dehydratase: edd (QP939_50725).
4) 2-Dehydro-3-deoxy-6-phospho-D-gluconate <=> D-Glyceraldehyde 3-phosphate + Pyruvate (R05605, EC 4.1.2.14). Catalysed by 2-dehydro-3-deoxyphosphogluconate aldolase / (4S)-4-hydroxy-2-oxoglutarate aldolase: QP939_15290.

## Ectoine biosynthesis, aspartate => ectoine (module M00033, complete in this genome)
1) L-Aspartate <=> 4-Phospho-L-aspartate. Reaction R00480.
2) 4-Phospho-L-aspartate <=> L-Aspartate 4-semialdehyde. Reaction R02291.
3) L-Aspartate 4-semialdehyde <=> L-2,4-Diaminobutanoate. L-Glutamate + L-Aspartate 4-semialdehyde <=> 2-Oxoglutarate + L-2,4-Diaminobutanoate (R06977, EC 2.6.1.76). Catalysed by diaminobutyrate-2-oxoglutarate transaminase: ectB (QP939_17910).
4) L-2,4-Diaminobutanoate <=> N(gamma)-Acetyldiaminobutyrate. L-2,4-Diaminobutanoate + Acetyl-CoA <=> N(gamma)-Acetyldiaminobutyrate + CoA (R06978, EC 2.3.1.178). Catalysed by L-2,4-diaminobutyric acid acetyltransferase: ectA (QP939_17905).
5) N(gamma)-Acetyldiaminobutyrate <=> Ectoine. N(gamma)-Acetyldiaminobutyrate <=> H2O + Ectoine (R06979, EC 4.2.1.108). Catalysed by L-ectoine synthase: QP939_17915.

## Formaldehyde assimilation, ribulose monophosphate pathway (module M00345, complete in this genome)
1) D-Ribulose 5-phosphate + Formaldehyde <=> D-arabino-Hex-3-ulose 6-phosphate (R05338, EC 4.1.2.43). Catalysed by 3-hexulose-6-phosphate synthase: hxlA (QP939_04950), hxlA (QP939_05045).
2) D-arabino-Hex-3-ulose 6-phosphate <=> D-Fructose 6-phosphate (R05339, EC 5.3.1.27). Catalysed by 6-phospho-3-hexuloisomerase: hxlB (QP939_04940).
3) D-Fructose 6-phosphate <=> D-Fructose 1,6-bisphosphate. Reaction R00756.
4) D-Fructose 1,6-bisphosphate <=> D-Glyceraldehyde 3-phosphate. D-Fructose 1,6-bisphosphate <=> Glycerone phosphate + D-Glyceraldehyde 3-phosphate (R01068, EC 4.1.2.13). Catalysed by fructose-bisphosphate aldolase, class II: fbaA (QP939_14965); fructose-bisphosphate aldolase, class I: QP939_33980.

## Pentose phosphate pathway, non-oxidative phase, fructose-6P => ribose-5P (module M00007, complete in this genome)
1) D-Fructose 6-phosphate + D-Glyceraldehyde 3-phosphate <=> D-Erythrose 4-phosphate + D-Xylulose 5-phosphate. Reaction R01067.
2) D-Erythrose 4-phosphate + D-Fructose 6-phosphate <=> Sedoheptulose 7-phosphate + D-Glyceraldehyde 3-phosphate. Sedoheptulose 7-phosphate + D-Glyceraldehyde 3-phosphate <=> D-Erythrose 4-phosphate + D-Fructose 6-phosphate (R08575, EC 2.2.1.2). Catalysed by transaldolase: tal (QP939_34700), tal (QP939_47155), tal (QP939_48305).
3) Sedoheptulose 7-phosphate + D-Glyceraldehyde 3-phosphate <=> D-Ribose 5-phosphate + D-Xylulose 5-phosphate. Reaction R01641.
4) D-Xylulose 5-phosphate <=> D-Ribulose 5-phosphate. D-Ribulose 5-phosphate <=> D-Xylulose 5-phosphate (R01529, EC 5.1.3.1). Catalysed by ribulose-phosphate 3-epimerase: rpe (QP939_48505).
5) D-Ribulose 5-phosphate <=> D-Ribose 5-phosphate. D-Ribose 5-phosphate <=> D-Ribulose 5-phosphate (R01056, EC 5.3.1.6). Catalysed by ribose 5-phosphate isomerase B: QP939_28135.

## Dissimilatory nitrate reduction, nitrate => ammonia (module M00530, complete in this genome)
1) Nitrate <=> Nitrite. Nitrite + Acceptor + H2O <=> Nitrate + Reduced acceptor (R00798, EC 1.7.99.-). Catalysed by nitrate reductase / nitrite oxidoreductase, beta subunit: narH (QP939_30460), narH (QP939_34130); assimilatory nitrate reductase catalytic subunit: QP939_06945; nitrate reductase gamma subunit: narI (QP939_30470), narI (QP939_34120). Alternatively: Nitrate + Hydroquinone <=> Nitrite + Quinone + H2O (R09497, EC 1.7.5.1). Catalysed by nitrate reductase / nitrite oxidoreductase, beta subunit: narH; nitrate reductase gamma subunit: narI.
2) Nitrite <=> Ammonia. Ammonia + 3 NAD+ + 2 H2O <=> Nitrite + 3 NADH + 3 H+ (R00787, EC 1.7.1.15). Catalysed by nitrite reductase (NADH) large subunit: nirB (QP939_06930); nitrite reductase (NADH) small subunit: nirD (QP939_06925).

## Assimilatory sulfate reduction, sulfate => H2S (module M00176, complete in this genome)
1) Sulfate <=> Adenylyl sulfate. ATP + Sulfate <=> Diphosphate + Adenylyl sulfate (R00529, EC 2.7.7.4). Catalysed by bifunctional enzyme CysN/CysC: cysC (QP939_48155); sulfate adenylyltransferase subunit 2: cysD (QP939_29940), cysD (QP939_48150).
2) Adenylyl sulfate <=> 3'-Phosphoadenylyl sulfate. ATP + Adenylyl sulfate <=> ADP + 3'-Phosphoadenylyl sulfate (R00509, EC 2.7.1.25). Catalysed by bifunctional enzyme CysN/CysC: cysC.
3) 3'-Phosphoadenylyl sulfate <=> Sulfite. Reaction R02021.
4) Sulfite <=> Hydrogen sulfide. Reaction R00858 or R00859.

## Catechol ortho-cleavage, catechol => 3-oxoadipate (module M00568, complete in this genome)
1) Catechol <=> cis,cis-Muconate. Catechol + Oxygen <=> cis,cis-Muconate (R00817, EC 1.13.11.1). Catalysed by catechol 1,2-dioxygenase: catA (QP939_37730), catA (QP939_42560).
2) cis,cis-Muconate <=> (S)-5-Oxo-2,5-dihydrofuran-2-acetate. Reaction R06989.
3) (S)-5-Oxo-2,5-dihydrofuran-2-acetate <=> 2-Oxo-2,3-dihydrofuran-5-acetate. Reaction R06990.
4) 2-Oxo-2,3-dihydrofuran-5-acetate <=> 3-Oxoadipate. 2-Oxo-2,3-dihydrofuran-5-acetate + H2O <=> 3-Oxoadipate (R02991, EC 3.1.1.24). Catalysed by 3-oxoadipate enol-lactonase: pcaD (QP939_01530), QP939_33640.

## Pentose phosphate pathway (Pentose phosphate cycle) (module M00004, partly present)
1) beta-D-Glucose 6-phosphate <=> D-Glucono-1,5-lactone 6-phosphate. Reaction R02736 (zwf), as in step 1 of module M00006. Alternatively: Reaction R10907 (zwf), as in step 1 of module M00006.
2) D-Glucono-1,5-lactone 6-phosphate <=> 6-Phospho-D-gluconate. Reaction R02035 (pgl, QP939_15285), as in step 2 of module M00006.
3) 6-Phospho-D-gluconate <=> D-Ribulose 5-phosphate. Reaction R01528 (gndA, gnd), as in step 3 of module M00006. Alternatively: Reaction R10221 (gndA, gnd), as in step 3 of module M00006.
4) D-Ribulose 5-phosphate <=> D-Xylulose 5-phosphate. Reaction R01529 (rpe), as in step 4 of module M00007.
5) From the product of step 3: D-Ribulose 5-phosphate <=> D-Ribose 5-phosphate. Reaction R01056 (QP939_28135), as in step 5 of module M00007.
6) D-Ribose 5-phosphate + D-Xylulose 5-phosphate <=> Sedoheptulose 7-phosphate + D-Glyceraldehyde 3-phosphate. Reaction R01641.
7) Sedoheptulose 7-phosphate + D-Glyceraldehyde 3-phosphate <=> D-Erythrose 4-phosphate + D-Fructose 6-phosphate. Reaction R08575 (tal), as in step 2 of module M00007.
8) D-Erythrose 4-phosphate + D-Xylulose 5-phosphate <=> D-Fructose 6-phosphate + D-Glyceraldehyde 3-phosphate. Reaction R01067.
9) D-Fructose 6-phosphate <=> alpha-D-Glucose 6-phosphate. alpha-D-Glucose 6-phosphate <=> D-Fructose 6-phosphate (R13199, EC 5.3.1.9). Catalysed by glucose-6-phosphate isomerase: QP939_48310.
10) alpha-D-Glucose 6-phosphate <=> beta-D-Glucose 6-phosphate (R02739, EC 5.3.1.9). Catalysed by glucose-6-phosphate isomerase: QP939_48310.

## Reductive pentose phosphate cycle (Calvin cycle) (module M00165, partly present)
1) CO2 + D-Ribulose 1,5-bisphosphate <=> 3-Phospho-D-glycerate. Reaction R00024.
2) 3-Phospho-D-glycerate <=> 3-Phospho-D-glyceroyl phosphate. Reaction R01512.
3) 3-Phospho-D-glyceroyl phosphate <=> D-Glyceraldehyde 3-phosphate. D-Glyceraldehyde 3-phosphate + Orthophosphate + NAD+ <=> 3-Phospho-D-glyceroyl phosphate + NADH + H+ (R01061, EC 1.2.1.12). Catalysed by glyceraldehyde 3-phosphate dehydrogenase (phosphorylating): gap (QP939_34425), gap (QP939_48375).
4) D-Glyceraldehyde 3-phosphate <=> Glycerone phosphate (R01015, EC 5.3.1.1). Catalysed by triosephosphate isomerase (TIM): tpiA (QP939_48365).
5) D-Glyceraldehyde 3-phosphate + Glycerone phosphate <=> D-Fructose 1,6-bisphosphate. Reaction R01068 (fbaA, QP939_33980), as in step 4 of module M00345.
6) D-Fructose 1,6-bisphosphate <=> D-Fructose 6-phosphate. D-Fructose 1,6-bisphosphate + H2O <=> D-Fructose 6-phosphate + Orthophosphate (R00762, EC 3.1.3.11). Catalysed by fructose-1,6-bisphosphatase II: glpX (QP939_04935), glpX (QP939_22270).
7) D-Fructose 6-phosphate + D-Glyceraldehyde 3-phosphate <=> D-Erythrose 4-phosphate + D-Xylulose 5-phosphate. Reaction R01067.
8) D-Erythrose 4-phosphate + Glycerone phosphate <=> Sedoheptulose 1,7-bisphosphate. Sedoheptulose 1,7-bisphosphate <=> Glycerone phosphate + D-Erythrose 4-phosphate (R01829, EC 4.1.2.13). Catalysed by fructose-bisphosphate aldolase, class II: fbaA; fructose-bisphosphate aldolase, class I: QP939_33980.
9) From the product of step 7: D-Erythrose 4-phosphate + D-Fructose 6-phosphate <=> Sedoheptulose 7-phosphate + D-Glyceraldehyde 3-phosphate. Reaction R08575 (tal), as in step 2 of module M00007.
10) From the product of step 8: Sedoheptulose 1,7-bisphosphate <=> Sedoheptulose 7-phosphate. Reaction R01845.
11) Sedoheptulose 7-phosphate + D-Glyceraldehyde 3-phosphate <=> D-Ribose 5-phosphate + D-Xylulose 5-phosphate. Reaction R01641.
12) D-Ribose 5-phosphate <=> D-Ribulose 5-phosphate. Reaction R01056 (QP939_28135), as in step 5 of module M00007.
13) From the product of step 11: D-Xylulose 5-phosphate <=> D-Ribulose 5-phosphate. Reaction R01529 (rpe), as in step 4 of module M00007.
14) D-Ribulose 5-phosphate <=> D-Ribulose 1,5-bisphosphate. Reaction R01523.

## Phenylacetate degradation, phenylaxetate => acetyl-CoA/succinyl-CoA (module M00878, partly present)
1) Phenylacetic acid <=> Phenylacetyl-CoA. ATP + Phenylacetic acid + CoA <=> AMP + Diphosphate + Phenylacetyl-CoA (R02539, EC 6.2.1.30). Catalysed by phenylacetate-CoA ligase: paaK (QP939_03085), paaK (QP939_42645).
2) Phenylacetyl-CoA <=> 2-(1,2-Epoxy-1,2-dihydrophenyl)acetyl-CoA. Phenylacetyl-CoA + Oxygen + NADPH + H+ <=> 2-(1,2-Epoxy-1,2-dihydrophenyl)acetyl-CoA + H2O + NADP+ (R09838, EC 1.14.13.149). Catalysed by ring-1,2-phenylacetyl-CoA epoxidase subunit PaaA: paaA (QP939_03070); ring-1,2-phenylacetyl-CoA epoxidase subunit PaaB: paaB (QP939_03065); ring-1,2-phenylacetyl-CoA epoxidase subunit PaaC: paaC (QP939_03060); ring-1,2-phenylacetyl-CoA epoxidase subunit PaaD: paaD (QP939_03055); ring-1,2-phenylacetyl-CoA epoxidase subunit PaaE: paaE (QP939_03050).
3) 2-(1,2-Epoxy-1,2-dihydrophenyl)acetyl-CoA <=> 2-Oxepin-2(3H)-ylideneacetyl-CoA (R09837, EC 5.3.3.18). Catalysed by 2-(1,2-epoxy-1,2-dihydrophenyl)acetyl-CoA isomerase: QP939_18955.
4) 2-Oxepin-2(3H)-ylideneacetyl-CoA <=> 3-Oxo-5,6-dehydrosuberyl-CoA semialdehyde. 2-Oxepin-2(3H)-ylideneacetyl-CoA + H2O <=> 3-Oxo-5,6-dehydrosuberyl-CoA semialdehyde (R09836, EC 3.3.2.12). Catalysed by oxepin-CoA hydrolase / 3-oxo-5,6-dehydrosuberyl-CoA semialdehyde dehydrogenase: paaZ (QP939_03075).
5) 3-Oxo-5,6-dehydrosuberyl-CoA semialdehyde <=> 3-Oxo-5,6-dehydrosuberyl-CoA. 3-Oxo-5,6-dehydrosuberyl-CoA semialdehyde + NADP+ + H2O <=> 3-Oxo-5,6-dehydrosuberyl-CoA + NADPH + H+ (R09820, EC 1.2.1.91). Catalysed by oxepin-CoA hydrolase / 3-oxo-5,6-dehydrosuberyl-CoA semialdehyde dehydrogenase: paaZ.
6) 3-Oxo-5,6-dehydrosuberyl-CoA <=> 5-Carboxy-2-pentenoyl-CoA. 3-Oxo-5,6-dehydrosuberyl-CoA + CoA <=> 5-Carboxy-2-pentenoyl-CoA + Acetyl-CoA (R09839, EC 2.3.1.223). Catalysed by 2-(1,2-epoxy-1,2-dihydrophenyl)acetyl-CoA isomerase: QP939_18955.
7) 5-Carboxy-2-pentenoyl-CoA <=> (3S)-3-Hydroxyadipyl-CoA. 5-Carboxy-2-pentenoyl-CoA + H2O <=> (3S)-3-Hydroxyadipyl-CoA (R06942, EC 4.2.1.17). Catalysed by 3-hydroxyacyl-CoA dehydrogenase / enoyl-CoA hydratase / 3-hydroxybutyryl-CoA epimerase: QP939_23170.
8) (3S)-3-Hydroxyadipyl-CoA <=> 3-Oxoadipyl-CoA. (3S)-3-Hydroxyadipyl-CoA + NAD+ <=> 3-Oxoadipyl-CoA + NADH + H+ (R06941, EC 1.1.1.35). Catalysed by 3-hydroxyacyl-CoA dehydrogenase / enoyl-CoA hydratase / 3-hydroxybutyryl-CoA epimerase: QP939_23170.
9) 3-Oxoadipyl-CoA <=> Succinyl-CoA. Reaction R00829.

## Benzoate degradation, benzoate => catechol / methylbenzoate => methylcatechol (module M00551, partly present)
1) Benzoate <=> (1R,6S)-1,6-Dihydroxycyclohexa-2,4-diene-1-carboxylate. Benzoate + NADH + H+ + Oxygen <=> (1R,6S)-1,6-Dihydroxycyclohexa-2,4-diene-1-carboxylate + NAD+ (R05621, EC 1.14.12.10). Catalysed by benzoate/toluate 1,2-dioxygenase subunit alpha: benA (QP939_42575); benzoate/toluate 1,2-dioxygenase subunit beta: benB (QP939_42580); benzoate/toluate 1,2-dioxygenase reductase component: benC (QP939_42585).
2) (1R,6S)-1,6-Dihydroxycyclohexa-2,4-diene-1-carboxylate <=> Catechol. Reaction R00813.
3) New starting compound: Toluate <=> cis-1,2-Dihydroxy-4-methylcyclohexa-3,5-diene-1-carboxylate. Toluate + Oxygen + NADH + H+ <=> cis-1,2-Dihydroxy-4-methylcyclohexa-3,5-diene-1-carboxylate + NAD+ (R05290, EC 1.14.12.-). Catalysed by benzoate/toluate 1,2-dioxygenase subunit alpha: benA; benzoate/toluate 1,2-dioxygenase subunit beta: benB; benzoate/toluate 1,2-dioxygenase reductase component: benC.
4) cis-1,2-Dihydroxy-4-methylcyclohexa-3,5-diene-1-carboxylate <=> 4-Methylcatechol. Reaction R05292.
5) New starting compound: o-Toluate <=> 1,2-Dihydroxy-6-methylcyclohexa-3,5-dienecarboxylate. o-Toluate + Oxygen + NADH + H+ <=> 1,2-Dihydroxy-6-methylcyclohexa-3,5-dienecarboxylate + NAD+ (R05428, EC 1.14.12.-). Catalysed by benzoate/toluate 1,2-dioxygenase subunit alpha: benA; benzoate/toluate 1,2-dioxygenase subunit beta: benB; benzoate/toluate 1,2-dioxygenase reductase component: benC.
6) 1,2-Dihydroxy-6-methylcyclohexa-3,5-dienecarboxylate <=> 2,3-Dihydroxytoluene. Reaction R05314.
7) New starting compound: m-Methylbenzoate <=> 1,6-Dihydroxy-5-methylcyclohexa-2,4-dienecarboxylate. m-Methylbenzoate + NADH + Oxygen + H+ <=> 1,6-Dihydroxy-5-methylcyclohexa-2,4-dienecarboxylate + NAD+ (R05665, EC 1.14.12.-). Catalysed by benzoate/toluate 1,2-dioxygenase subunit alpha: benA; benzoate/toluate 1,2-dioxygenase subunit beta: benB; benzoate/toluate 1,2-dioxygenase reductase component: benC.
8) 1,6-Dihydroxy-5-methylcyclohexa-2,4-dienecarboxylate <=> 2,3-Dihydroxytoluene. Reaction R05309.

## Further reactions
* 3-Hydroxypropionyl-CoA <=> Propenoyl-CoA. 3-Hydroxypropionyl-CoA <=> Propenoyl-CoA + H2O (R03045, EC 4.2.1.17). Catalysed by 3-hydroxyacyl-CoA dehydrogenase / enoyl-CoA hydratase / 3-hydroxybutyryl-CoA epimerase: QP939_23170.
* (S)-Methylmalonyl-CoA <=> (R)-Methylmalonyl-CoA. (R)-Methylmalonyl-CoA <=> (S)-Methylmalonyl-CoA (R02765, EC 5.1.99.1). Catalysed by methylmalonyl-CoA/ethylmalonyl-CoA epimerase: mce (QP939_03015).
* Succinate <=> Fumarate. Quinone + Succinate <=> Hydroquinone + Fumarate (R02164, EC 1.3.5.1). Catalysed by succinate dehydrogenase flavoprotein subunit: sdhA (QP939_08330); succinate dehydrogenase cytochrome b subunit: sdhC (QP939_08320).
* Crotonoyl-CoA <=> (S)-3-Hydroxybutanoyl-CoA. (S)-3-Hydroxybutanoyl-CoA <=> Crotonoyl-CoA + H2O (R03026, EC 4.2.1.17). Catalysed by 3-hydroxyacyl-CoA dehydrogenase / enoyl-CoA hydratase / 3-hydroxybutyryl-CoA epimerase: QP939_23170.
* (S)-3-Hydroxybutanoyl-CoA <=> Acetoacetyl-CoA. (S)-3-Hydroxybutanoyl-CoA + NAD+ <=> Acetoacetyl-CoA + NADH + H+ (R01975, EC 1.1.1.35). Catalysed by 3-hydroxyacyl-CoA dehydrogenase / enoyl-CoA hydratase / 3-hydroxybutyryl-CoA epimerase: QP939_23170.
* 2-Hydroxymuconate <=> gamma-Oxalocrotonate (R03966, EC 5.3.2.6). Catalysed by 4-oxalocrotonate tautomerase: QP939_46435.
* 2-Hydroxy-2,4-pentadienoate <=> 4-Hydroxy-2-oxopentanoate. 2-Hydroxy-2,4-pentadienoate + H2O <=> 4-Hydroxy-2-oxopentanoate (R02601, EC 4.2.1.80). Catalysed by 2-keto-4-pentenoate hydratase: QP939_17775.
* 4-Hydroxy-2-oxopentanoate <=> Pyruvate + Acetaldehyde. Acetaldehyde + Pyruvate <=> 4-Hydroxy-2-oxopentanoate (R00750, EC 4.1.3.39). Catalysed by 4-hydroxy 2-oxovalerate aldolase: dmpG (QP939_26555), dmpG (QP939_43155).
* 2-Hydroxy-5-methyl-cis,cis-muconate <=> 2-Oxo-5-methyl-cis-muconate (R05389, EC 5.3.2.6). Catalysed by 4-oxalocrotonate tautomerase: QP939_46435.
* Acetyl-CoA <=> Pyruvate. 2 Reduced ferredoxin + Acetyl-CoA + CO2 + 2 H+ <=> 2 Oxidized ferredoxin + Pyruvate + CoA (R01196, EC 1.2.7.11). Catalysed by 2-oxoglutarate/2-oxoacid ferredoxin oxidoreductase subunit alpha: QP939_09700; 2-oxoglutarate/2-oxoacid ferredoxin oxidoreductase subunit beta: QP939_09705.
* Pyruvate <=> Oxaloacetate. ATP + Pyruvate + HCO3- <=> ADP + Orthophosphate + Oxaloacetate (R00344, EC 6.4.1.1). Catalysed by pyruvate carboxylase: QP939_02065.
* Succinate <=> Succinyl-CoA. ATP + Succinate + CoA <=> ADP + Orthophosphate + Succinyl-CoA (R00405, EC 6.2.1.5). Catalysed by succinyl-CoA synthetase alpha subunit: sucD (QP939_08605), sucD (QP939_40760); succinyl-CoA synthetase beta subunit: sucC (QP939_08610), sucC (QP939_40755).
* Succinyl-CoA <=> 2-Oxoglutarate. 2 Reduced ferredoxin + Succinyl-CoA + CO2 + 2 H+ <=> 2 Oxidized ferredoxin + 2-Oxoglutarate + CoA (R01197, EC 1.2.7.11, 1.2.7.3). Catalysed by 2-oxoglutarate/2-oxoacid ferredoxin oxidoreductase subunit alpha: QP939_09700; 2-oxoglutarate/2-oxoacid ferredoxin oxidoreductase subunit beta: QP939_09705.
* Isocitrate <=> cis-Aconitate. Isocitrate <=> cis-Aconitate + H2O (R01900, EC 4.2.1.3). Catalysed by aconitate hydratase A / 2-methylisocitrate dehydratase: acnA (QP939_39150), acnA (QP939_45160).
* cis-Aconitate <=> Citrate. Citrate <=> cis-Aconitate + H2O (R01325, EC 4.2.1.3). Catalysed by aconitate hydratase A / 2-methylisocitrate dehydratase: acnA.
* (2S)-Ethylmalonyl-CoA <=> (2R)-Ethylmalonyl-CoA (R09979, EC 5.1.99.1). Catalysed by methylmalonyl-CoA/ethylmalonyl-CoA epimerase: mce.
* Oxaloacetate + Acetyl-CoA <=> Citrate. Citrate + CoA <=> Acetyl-CoA + H2O + Oxaloacetate (R00351, EC 2.3.3.1). Catalysed by citrate synthase: QP939_18690, QP939_39650.
* 2-Oxoglutarate <=> L-Glutamate. L-Glutamate + NADP+ + H2O <=> 2-Oxoglutarate + Ammonia + NADPH + H+ (R00248, EC 1.4.1.13). Catalysed by glutamate synthase (NADPH) large chain: gltB (QP939_26930), gltB (QP939_50930).
* 5-Aminopentanamide <=> 5-Aminopentanoate. 5-Aminopentanamide + H2O <=> 5-Aminopentanoate + Ammonia (R02273, EC 3.5.1.30). Catalysed by 5-aminopentanamidase: QP939_05310.
* 5-Aminopentanoate <=> 5-Oxopentanoate. 5-Aminopentanoate + 2-Oxoglutarate <=> 5-Oxopentanoate + L-Glutamate (R02274, EC 2.6.1.48). Catalysed by 4-aminobutyrate aminotransferase / (S)-3-amino-2-methylpropionate transaminase / 5-aminovalerate transaminase: gabT (QP939_06550).
* (S)-2-Hydroxyglutarate <=> 2-Oxoglutarate. (S)-2-Hydroxyglutarate + Quinone <=> 2-Oxoglutarate + Hydroquinone (R12217, EC 1.1.5.13). Catalysed by (S)-2-hydroxyglutarate dehydrogenase: lhgO (QP939_12620).
* Glycine <=> L-Serine. 5,10-Methylenetetrahydrofolate + Glycine + H2O <=> Tetrahydrofolate + L-Serine (R00945, EC 2.1.2.1). Catalysed by glycine hydroxymethyltransferase: glyA (QP939_01815), glyA (QP939_16990), glyA (QP939_25110).
* 2-Phospho-D-glycerate <=> Phosphoenolpyruvate. 2-Phospho-D-glycerate <=> Phosphoenolpyruvate + H2O (R00658, EC 4.2.1.11). Catalysed by enolase 1/2/3: eno (QP939_11190), eno (QP939_21600), eno (QP939_30510).
* p-Tolualdehyde <=> Toluate. p-Tolualdehyde + NADP+ + H2O <=> Toluate + NADPH + H+ (R05289, EC 1.2.1.28). Catalysed by benzaldehyde dehydrogenase (NAD): QP939_33730.
* 2-Methylbenzaldehyde <=> o-Toluate. 2-Methylbenzaldehyde + NADP+ + H2O <=> o-Toluate + NADPH + H+ (R05663, EC 1.2.1.28). Catalysed by benzaldehyde dehydrogenase (NAD): QP939_33730.
* 3-Methylbenzaldehyde <=> m-Methylbenzoate. 3-Methylbenzaldehyde + NADP+ + H2O <=> m-Methylbenzoate + NADPH + H+ (R05664, EC 1.2.1.28). Catalysed by benzaldehyde dehydrogenase (NAD): QP939_33730.
* cis-2,3-Dihydro-2,3-dihydroxybiphenyl <=> Biphenyl-2,3-diol. cis-2,3-Dihydro-2,3-dihydroxybiphenyl + NAD+ <=> Biphenyl-2,3-diol + NADH + H+ (R05239, EC 1.3.1.56). Catalysed by cis-2,3-dihydrobiphenyl-2,3-diol dehydrogenase: hcaB (QP939_26525).
* cis-2,3-Dihydro-2,3-dihydroxy-4'-chlorobiphenyl <=> 2,3-Dihydroxy-4'-chlorobiphenyl. cis-2,3-Dihydro-2,3-dihydroxy-4'-chlorobiphenyl + NAD+ <=> 2,3-Dihydroxy-4'-chlorobiphenyl + NADH + H+ (R05241, EC 1.3.1.56). Catalysed by cis-2,3-dihydrobiphenyl-2,3-diol dehydrogenase: hcaB.
* Acetate <=> Acetyl-CoA. ATP + Acetate + CoA <=> AMP + Diphosphate + Acetyl-CoA (R00235, EC 6.2.1.1). Catalysed by acetyl-CoA synthetase: QP939_35490.
* (2S)-2-Phospholactate <=> (2S)-Lactyl-2-diphospho-5'-guanosine. (2S)-2-Phospholactate + GTP <=> (2S)-Lactyl-2-diphospho-5'-guanosine + Diphosphate (R09397, EC 2.7.7.68). Catalysed by 2-phospho-L-lactate/phosphoenolpyruvate guanylyltransferase: cofC (QP939_02220).
* (2S)-Lactyl-2-diphospho-5'-guanosine + 7,8-Didemethyl-8-hydroxy-5-deazariboflavin <=> Coenzyme F420-0. 7,8-Didemethyl-8-hydroxy-5-deazariboflavin + (2S)-Lactyl-2-diphospho-5'-guanosine <=> Coenzyme F420-0 + GMP (R09398, EC 2.7.8.28). Catalysed by LPPG:FO 2-phospho-L-lactate transferase: cofD (QP939_07435).
* D-Galactonate <=> 2-Dehydro-3-deoxy-D-galactonate. D-Galactonate <=> 2-Dehydro-3-deoxy-D-galactonate + H2O (R03033, EC 4.2.1.6). Catalysed by galactonate dehydratase: dgoD (QP939_15305).
* 2-Hydroxy-5-carboxymethylmuconate semialdehyde <=> 5-Carboxymethyl-2-hydroxymuconate. 2-Hydroxy-5-carboxymethylmuconate semialdehyde + NAD+ + H2O <=> 5-Carboxymethyl-2-hydroxymuconate + NADH + H+ (R04418, EC 1.2.1.60). Catalysed by 5-carboxymethyl-2-hydroxymuconic-semialdehyde dehydrogenase: hpaE (QP939_41090).
* Benzaldehyde <=> Benzoate. Benzaldehyde + NAD+ + H2O <=> Benzoate + NADH + H+ (R01419, EC 1.2.1.28). Catalysed by benzaldehyde dehydrogenase (NAD): QP939_33730.
* (Z)-But-2-ene-1,2,3-tricarboxylate <=> (2S,3R)-3-Hydroxybutane-1,2,3-tricarboxylate. (2S,3R)-3-Hydroxybutane-1,2,3-tricarboxylate <=> (Z)-But-2-ene-1,2,3-tricarboxylate + H2O (R04425, EC 4.2.1.99). Catalysed by aconitate hydratase A / 2-methylisocitrate dehydratase: acnA.
* Acetaldehyde <=> Acetate. Acetaldehyde + NAD+ + H2O <=> Acetate + NADH + H+ (R00710, EC 1.2.1.3). Catalysed by aldehyde dehydrogenase (NAD+): QP939_08155.
* Fumarate + Acetoacetate <=> 4-Fumarylacetoacetate. Acetoacetate + Fumarate <=> 4-Fumarylacetoacetate + H2O (R01364, EC 3.7.1.2). Catalysed by fumarylacetoacetase: fahA (QP939_31505), fahA (QP939_35655).
